Cardiolipin Biosynthesis CL(14:0/20:2(11Z,14Z)/22:5(7Z,10Z,13Z,16Z,19Z)/20:5(5Z,8Z,11Z,14Z,17Z)) (PW203533)

Organism: Homo sapiens
Category: Metabolic

Description
Cardiolipin (CL) is an important component of the inner mitochondrial membrane where it constitutes about 20% of the total lipid composition. It is essential for the optimal function of numerous enzymes that are involved in mitochondrial energy metabolism (Wikipedia). Cardiolipin biosynthesis occurs mainly in the mitochondria, but there also exists an alternative synthesis route for CDP-diacylglycerol that takes place in the endoplasmic reticulum. This second route may supplement this pathway. All membrane-localized enzymes are coloured dark green in the image. First, dihydroxyacetone phosphate (or glycerone phosphate) from glycolysis is used by the cytosolic enzyme glycerol-3-phosphate dehydrogenase [NAD(+)] to synthesize sn-glycerol 3-phosphate. Second, the mitochondrial outer membrane enzyme glycerol-3-phosphate acyltransferase esterifies an acyl-group to the sn-1 position of sn-glycerol 3-phosphate to form 1-acyl-sn-glycerol 3-phosphate (lysophosphatidic acid or LPA). Third, the enzyme 1-acyl-sn-glycerol-3-phosphate acyltransferase converts LPA into phosphatidic acid (PA or 1,2-diacyl-sn-glycerol 3-phosphate) by esterifying an acyl-group to the sn-2 position of the glycerol backbone. PA is then transferred to the inner mitochondrial membrane to continue cardiolipin synthesis. Fourth, magnesium-dependent phosphatidate cytidylyltransferase catalyzes the conversion of PA into CDP-diacylglycerol. Fifth, CDP-diacylglycerol--glycerol-3-phosphate 3-phosphatidyltransferase synthesizes phosphatidylglycerophosphate (PGP). Sixth, phosphatidylglycerophosphatase and protein-tyrosine phosphatase dephosphorylates PGP to form phosphatidylglycerol (PG). Last, cardiolipin synthase catalyzes the synthesis of cardiolipin by transferring a phosphatidyl group from a second CDP-diacylglycerol to PG. It requires a divalent metal cation cofactor.

Proteins
Glycerol-3-phosphate dehydrogenase [NAD(+)], cytoplasmic (GPD1, P21695); 1-Acyl-sn-glycerol-3-phosphate acyltransferase epsilon (AGPAT5, Q9NUQ2); Phosphatidate cytidylyltransferase 2 (CDS2, O95674); CDP-diacylglycerol--glycerol-3-phosphate 3-phosphatidyltransferase, mitochondrial (PGS1, Q32NB8); Phosphatidylglycerophosphatase and protein-tyrosine phosphatase 1 (PTPMT1, Q8WUK0); Cardiolipin synthase (CRLS1, Q9UJA2); Glycerol-3-phosphate acyltransferase

Genes in the diagram
GPAM

Metabolites
Coenzyme A; Cytidine monophosphate; Cytidine triphosphate; Dihydroxyacetone phosphate; Eicosadienoyl-CoA; Glycerol 3-phosphate; Hydrogen Ion; LysoPA(14:0/0:0); NAD; NADH; PA(14:0/20:2(11Z,14Z)); PG(16:0/16:0); Phosphate; Pyrophosphate; Tetradecanoyl-CoA ; Water

Reactions among these elements
1. Dihydroxyacetone phosphate + NADH => Glycerol 3-phosphate + NAD; catalysed by Glycerol-3-phosphate dehydrogenase [NAD(+)], cytoplasmic (GPD1)
2. Tetradecanoyl-CoA  + Glycerol 3-phosphate => Coenzyme A + LysoPA(14:0/0:0); catalysed by Glycerol-3-phosphate acyltransferase (GPAM), glycerol-3-phosphate acyltransferase
3. LysoPA(14:0/0:0) + Eicosadienoyl-CoA => Coenzyme A + PA(14:0/20:2(11Z,14Z)); catalysed by 1-Acyl-sn-glycerol-3-phosphate acyltransferase epsilon

References
PMID 16678169, PMID 21173190, PMID 22409430, PMID 16460752